Cardiolipin Biosynthesis CL(14:0/16:1(9Z)/20:3(11Z,14Z,17Z)/20:3(11Z,14Z,17Z)) (SMP0200227)

Organism: Homo sapiens
Category: Metabolic

Summary:
Cardiolipin (CL) is an important component of the inner mitochondrial membrane where it constitutes about 20% of the total lipid composition. It is essential for the optimal function of numerous enzymes that are involved in mitochondrial energy metabolism (Wikipedia). Cardiolipin biosynthesis occurs mainly in the mitochondria, but there also exists an alternative synthesis route for CDP-diacylglycerol that takes place in the endoplasmic reticulum. This second route may supplement this pathway. All membrane-localized enzymes are coloured dark green in the image. First, dihydroxyacetone phosphate (or glycerone phosphate) from glycolysis is used by the cytosolic enzyme glycerol-3-phosphate dehydrogenase [NAD(+)] to synthesize sn-glycerol 3-phosphate. Second, the mitochondrial outer membrane enzyme glycerol-3-phosphate acyltransferase esterifies an acyl-group to the sn-1 position of sn-glycerol 3-phosphate to form 1-acyl-sn-glycerol 3-phosphate (lysophosphatidic acid or LPA). Third, the enzyme 1-acyl-sn-glycerol-3-phosphate acyltransferase converts LPA into phosphatidic acid (PA or 1,2-diacyl-sn-glycerol 3-phosphate) by esterifying an acyl-group to the sn-2 position of the glycerol backbone. PA is then transferred to the inner mitochondrial membrane to continue cardiolipin synthesis. Fourth, magnesium-dependent phosphatidate cytidylyltransferase catalyzes the conversion of PA into CDP-diacylglycerol. Fifth, CDP-diacylglycerol--glycerol-3-phosphate 3-phosphatidyltransferase synthesizes phosphatidylglycerophosphate (PGP). Sixth, phosphatidylglycerophosphatase and protein-tyrosine phosphatase dephosphorylates PGP to form phosphatidylglycerol (PG). Last, cardiolipin synthase catalyzes the synthesis of cardiolipin by transferring a phosphatidyl group from a second CDP-diacylglycerol to PG. It requires a divalent metal cation cofactor.

Proteins:
Glycerol-3-phosphate dehydrogenase [NAD(+)], cytoplasmic (GPD1, P21695); 1-Acyl-sn-glycerol-3-phosphate acyltransferase epsilon (AGPAT5, Q9NUQ2); Phosphatidate cytidylyltransferase 2 (CDS2, O95674); CDP-diacylglycerol--glycerol-3-phosphate 3-phosphatidyltransferase, mitochondrial (PGS1, Q32NB8); Phosphatidylglycerophosphatase and protein-tyrosine phosphatase 1 (PTPMT1, Q8WUK0); Cardiolipin synthase (CRLS1, Q9UJA2)

Metabolites:
CDP-DG(14:0/16:1(9Z)); Cytidine monophosphate; Cytidine triphosphate; Dihydroxyacetone phosphate; Glycerol 3-phosphate; LysoPA(14:0/0:0); NAD; NADH; PA(14:0/16:1(9Z)); Palmitoleyl-CoA; PG(16:0/16:0); PGP(14:0/16:1(9Z)); Tetradecanoyl-CoA 

Reactions among these elements:
1. Dihydroxyacetone phosphate + NADH => Glycerol 3-phosphate + NAD; enzyme: Glycerol-3-phosphate dehydrogenase [NAD(+)], cytoplasmic (GPD1)
2. CDP-DG(14:0/16:1(9Z)) + Glycerol 3-phosphate => PGP(14:0/16:1(9Z)) + Cytidine monophosphate; enzyme: CDP-diacylglycerol--glycerol-3-phosphate 3-phosphatidyltransferase, mitochondrial
3. Tetradecanoyl-CoA  + Glycerol 3-phosphate => Coenzyme A + LysoPA(14:0/0:0); enzyme: Glycerol-3-phosphate acyltransferase (GPAM), glycerol-3-phosphate acyltransferase
4. LysoPA(14:0/0:0) + Palmitoleyl-CoA => Coenzyme A + PA(14:0/16:1(9Z)); enzyme: 1-Acyl-sn-glycerol-3-phosphate acyltransferase epsilon

References:
PMID 16678169, PMID 21173190, PMID 22409430, PMID 16460752, PMID 24549054, PMID 7772607, PMID 14702039, PMID 17974005